84521.17 (emmamglass/ProbioticsAndWomensHealth): fatty acid beta-oxidation II (peroxisome)
Organism: Dolosicoccus paucivorans
3 reactions and 1 gene.
The model file names no subsystems; reactions are grouped by the subsystem or pathway that their identifiers have in BiGG, VMH, KEGG or MetaCyc, so a group may be only a fragment of its pathway.
The model names genes by KEGG entries, such as boz:DBV39_08730. These are probably homologs, not this organism's own genes.

- O2 + Myristoyl-CoA => H2O2 + (2E)-Tetradecenoyl-CoA in the cytosol. Acyl-Coa Oxidase (EC 1.3.3.6), encoded by boz:DBV39_08730.
- Palmitoyl-CoA + O2 => (2E)-Hexadecenoyl-CoA + H2O2 in the cytosol. Acyl-Coa Oxidase (EC 1.3.3.6), encoded by boz:DBV39_08730.
- Hexanoyl-CoA + O2 => (2E)-Hexenoyl-CoA + H2O2 in the cytosol. Acyl-Coa Oxidase (EC 1.3.3.6), encoded by boz:DBV39_08730.